1897032.0 (lanl/friendlyNets): ubiquinol-8 biosynthesis (eukaryotic)
Organism: Firmicutes bacterium CAG:24053_14
3 reactions.
The model file names no subsystems; reactions are grouped by the subsystem or pathway that their identifiers have in BiGG, VMH, KEGG or MetaCyc, so a group may be only a fragment of its pathway.

- NADPH + O2 + H+ + 3-Octaprenyl-4-hydroxybenzoate -> 3,4-dihydroxy-5-all-trans-octaprenylbenzoate + H2O + NADP in the cytosol. RXN-9277 (EC 1.14.13.-), no gene assigned.
- S-Adenosyl-L-methionine + 3,4-dihydroxy-5-all-trans-octaprenylbenzoate -> S-Adenosyl-homocysteine + H+ + 3-(3,7,11,15,19,23-octamethyltetracosa-2,6,10,14,18,22-hexaenyl) -4-hydroxy-5-methoxy-benzoic acid in the cytosol. 3-octaprenyl-4,5-dihydroxybenzoate methyltransferase (EC 2.1.1.114), no gene assigned.
- 3-(3,7,11,15,19,23-octamethyltetracosa-2,6,10,14,18,22-hexaenyl) -4-hydroxy-5-methoxy-benzoic acid + H+ -> CO2 + 2-Octaprenyl-6-methoxyphenol in the cytosol. RXN-9283 (EC 4.1.1.-), no gene assigned.